Monobactam biosynthesis - Mesorhizobium sp. NBSH29
KEGG pathway mesn00261
Organism: Mesorhizobium sp. NBSH29
Projected from a reference pathway through KEGG orthologs, so not all of it need apply to this organism.
Only part of this genome's gene assignments is listed here.
Class: Metabolism > Biosynthesis of other secondary metabolites

Reactions:
  Sulfate => Adenylyl sulfate. ATP + Sulfate <=> Diphosphate + Adenylyl sulfate (R00529, EC 2.7.7.4). Catalysed by sulfate adenylyltransferase subunit 2: cysD (GA830_10145).
